Oxidative Phosphorylation in an organism or community that the file does not name
Subsystem of SRR9275357.asm1 (Gibbons-Lab/2021_microbiome_course_data), a genome-scale metabolic model of an organism or community that the file does not name. It holds 13 reactions and 18 genes.
The model file names no subsystems; reactions are grouped by the subsystem or pathway that their identifiers have in BiGG, VMH, KEGG or MetaCyc, so a group may be only a fragment of its pathway.

1. ATP synthase (four protons for one ATP) (periplasm), EC 3.6.3.14
   ADP [cytosol] + 4 H+ [periplasm] + Phosphate [cytosol] <-> ATP [cytosol] + H2O [cytosol] + 3 H+ [cytosol]
   Genes: (k141_31_14 and k141_31_15 and k141_31_16) or (k141_31_14 and k141_31_16 and k141_31_20) or (k141_31_14 and k141_31_15 and k141_31_16 and k141_31_20)

2. Calcium transport via ABC system, EC 3.6.3.8
   ATP [cytosol] + Calcium [extracellular space] + H2O [cytosol] -> ADP [cytosol] + Calcium [cytosol] + H+ [cytosol] + Phosphate [cytosol]
   Genes: k141_14_54 or k141_71_54

3. Cytochrome oxidase bd (menaquinol-8: 2 protons) (periplasm)
   2 H+ [cytosol] + Menaquinol 8 [cytosol] + 0.5 O2 [cytosol] -> H2O [cytosol] + 2 H+ [periplasm] + Menaquinone 8 [cytosol]
   Genes: k141_35_24 and k141_68_1

4. NADH dehydrogenase (ubiquinone-8 )
   H+ + Nicotinamide adenine dinucleotide - reduced + Ubiquinone-8 -> Nicotinamide adenine dinucleotide + Ubiquinol-8  (cytosol)
   Genes: k141_40_7

5. NADPH Quinone Reductase (Ubiquinone-8)
   H+ + Nicotinamide adenine dinucleotide phosphate - reduced + Ubiquinone-8 -> Nicotinamide adenine dinucleotide phosphate + Ubiquinol-8  (cytosol)
   Genes: k141_40_7

6. NAD transhydrogenase, EC 1.6.1.1, 1.6.1.2, 1.6.1.3
   Nicotinamide adenine dinucleotide + Nicotinamide adenine dinucleotide phosphate - reduced -> Nicotinamide adenine dinucleotide - reduced + Nicotinamide adenine dinucleotide phosphate  (cytosol)
   Genes: k141_57_62 or (k141_57_62 and k141_57_64) or (k141_57_62 and k141_57_63 and k141_57_64)

7. Polyphosphate kinase
   ATP + Phosphate -> ADP + Diphosphate  (cytosol)
   Genes: k141_36_19 or k141_8_22

8. Polyphosphate kinase
   ATP + Diphosphate -> ADP + Inorganic triphosphate  (cytosol)
   Genes: k141_36_19 or k141_8_22

9. Succinate dehyrdogenase
   Flavin adenine dinucleotide reduced + Ubiquinone-8 -> Flavin adenine dinucleotide oxidized + Ubiquinol-8  (cytosol)
   Genes: k141_1_51

10. Succinate dehydrogenase (irreversible)
   Ubiquinone-8 + Succinate -> Fumarate + Ubiquinol-8  (cytosol)
   Genes: k141_1_51

11. Tetrathionate Dehydrogenase ubiquinone 8  periplasm
   Ubiquinol-8 [cytosol] + Tetrathionate [periplasm] -> 2 H+ [periplasm] + Ubiquinone-8 [cytosol] + 2 Thiosulfate [periplasm]

12. NAD(P) transhydrogenase (periplasm), EC 1.6.1.1
   2 H+ [periplasm] + Nicotinamide adenine dinucleotide - reduced [cytosol] + Nicotinamide adenine dinucleotide phosphate [cytosol] -> 2 H+ [cytosol] + Nicotinamide adenine dinucleotide [cytosol] + Nicotinamide adenine dinucleotide phosphate - reduced [cytosol]
   Genes: k141_57_62 and k141_57_64

13. Thioredoxin reductase (NADPH), EC 1.6.4.5, 1.8.1.9
   H+ + Nicotinamide adenine dinucleotide phosphate - reduced + Oxidized thioredoxin -> Nicotinamide adenine dinucleotide phosphate + Reduced thioredoxin  (cytosol)
   Genes: k141_14_24 or k141_20_72 or k141_53_13 or (k141_14_24 and k141_20_72)

Genes: k141_31_14, k141_31_15, k141_31_16, k141_31_20, k141_14_54, k141_71_54, k141_35_24, k141_68_1, k141_40_7, k141_57_62, k141_57_64, k141_57_63, k141_36_19, k141_8_22, k141_1_51, k141_14_24, k141_20_72, k141_53_13